Generated by homology with MetaCyc database (JunGeng/Microbiota-D3): urea cycle
Organism: Blautia obeum ATCC 29174
3 reactions and 3 genes.

- carbamoyl phosphate + L-ornithine <=> L-citrulline + H+ + phosphate in the system. L-ornithine carbamoyltransferase;ornithine carbamoyltransferase, catabolic (EC 2.1.3.3), encoded by argF. Rhea 19516; KEGG R01398.
- ATP + L-aspartate + L-citrulline => AMP + L-arginino-succinate + diphosphate + H+ in the system. arginosuccinate synthetase;argininosuccinate synthase (EC 6.3.4.5), encoded by NQ503_RS03185. Rhea 10932; KEGG R01954.
- L-arginino-succinate <=> L-arginine + fumarate in the system. argininosuccinate lyase;argininosuccinase (EC 4.3.2.1), encoded by argH. Rhea 24023; KEGG R01086.